Cardiolipin Biosynthesis CL(20:2(11Z,14Z)/20:2(11Z,14Z)/20:4(5Z,8Z,11Z,14Z)/16:0) (SMP0246734)

Organism: Homo sapiens
Category: Metabolite Pathway / Metabolic

Description:
Cardiolipin (CL) is an important component of the inner mitochondrial membrane where it constitutes about 20% of the total lipid composition. It is essential for the optimal function of numerous enzymes that are involved in mitochondrial energy metabolism (Wikipedia). Cardiolipin biosynthesis occurs mainly in the mitochondria, but there also exists an alternative synthesis route for CDP-diacylglycerol that takes place in the endoplasmic reticulum. This second route may supplement this pathway. All membrane-localized enzymes are coloured dark green in the image. First, dihydroxyacetone phosphate (or glycerone phosphate) from glycolysis is used by the cytosolic enzyme glycerol-3-phosphate dehydrogenase [NAD(+)] to synthesize sn-glycerol 3-phosphate. Second, the mitochondrial outer membrane enzyme glycerol-3-phosphate acyltransferase esterifies an acyl-group to the sn-1 position of sn-glycerol 3-phosphate to form 1-acyl-sn-glycerol 3-phosphate (lysophosphatidic acid or LPA). Third, the enzyme 1-acyl-sn-glycerol-3-phosphate acyltransferase converts LPA into phosphatidic acid (PA or 1,2-diacyl-sn-glycerol 3-phosphate) by esterifying an acyl-group to the sn-2 position of the glycerol backbone. PA is then transferred to the inner mitochondrial membrane to continue cardiolipin synthesis. Fourth, magnesium-dependent phosphatidate cytidylyltransferase catalyzes the conversion of PA into CDP-diacylglycerol. Fifth, CDP-diacylglycerol--glycerol-3-phosphate 3-phosphatidyltransferase synthesizes phosphatidylglycerophosphate (PGP). Sixth, phosphatidylglycerophosphatase and protein-tyrosine phosphatase dephosphorylates PGP to form phosphatidylglycerol (PG). Last, cardiolipin synthase catalyzes the synthesis of cardiolipin by transferring a phosphatidyl group from a second CDP-diacylglycerol to PG. It requires a divalent metal cation cofactor.

Reactions among these elements:
1. Dihydroxyacetone phosphate + NADH => Glycerol 3-phosphate + NAD; catalyst: Glycerol-3-phosphate dehydrogenase [NAD(+)], cytoplasmic (GPD1)
2. Eicosadienoyl-CoA + Glycerol 3-phosphate => Coenzyme A + LysoPA(20:2(11Z,14Z)/0:0); catalyst: Glycerol-3-phosphate acyltransferase (GPAM)
3. LysoPA(20:2(11Z,14Z)/0:0) + Eicosadienoyl-CoA => Coenzyme A + PA(20:2(11Z,14Z)/20:2(11Z,14Z)); catalyst: 1-Acyl-sn-glycerol-3-phosphate acyltransferase epsilon

Proteins:
Glycerol-3-phosphate dehydrogenase [NAD(+)], cytoplasmic (GPD1, P21695); 1-Acyl-sn-glycerol-3-phosphate acyltransferase epsilon (AGPAT5, Q9NUQ2); Phosphatidate cytidylyltransferase 2 (CDS2, O95674); CDP-diacylglycerol--glycerol-3-phosphate 3-phosphatidyltransferase, mitochondrial (PGS1, Q32NB8); Phosphatidylglycerophosphatase and protein-tyrosine phosphatase 1 (PTPMT1, Q8WUK0); Cardiolipin synthase (CRLS1, Q9UJA2); Glycerol-3-phosphate acyltransferase

Genes in the diagram:
GPAM

Metabolites:
CDP-DG(20:4(5Z,8Z,11Z,14Z)/16:0); Coenzyme A; Cytidine monophosphate; Cytidine triphosphate; Dihydroxyacetone phosphate; Eicosadienoyl-CoA; Glycerol 3-phosphate; Hydrogen Ion; LysoPA(20:2(11Z,14Z)/0:0); NAD; NADH; PA(20:2(11Z,14Z)/20:2(11Z,14Z)); PG(16:0/16:0); Phosphate; Pyrophosphate; Water

References:
PMID 16678169, PMID 21173190, PMID 22409430, PMID 18238778, PMID 16460752, PMID 24549054, PMID 7772607, PMID 14702039, PMID 17974005